AGORA2 Escherichia coli P0299438 8: Ascorbate and aldarate metabolism
Organism: Escherichia coli P0299438 8
6 reactions and 4 genes.

1. L-ascorbate 6-phosphate lactonase, EC 3.1.1.-
   L-ascorbate-6-phosphate + H2O → 3-keto-L-gulonate-6-phosphate + H+  (cytosol)
   Genes: ECP02994388_RS10880
   MetaNetX MNXR68413

2. galactarate dehydratase, EC 4.2.1.42
   D-Galactarate → 5-Dehydro-4-deoxy-D-glucarate + H2O  (cytosol)
   Genes: ECP02994388_RS18985
   MetaNetX MNXR2498

3. 5-dehydro-4-deoxyglucarate aldolase, EC 4.1.2.20
   5-Dehydro-4-deoxy-D-glucarate → 2-Hydroxy-3-oxopropanoate + Pyruvate  (cytosol)
   Genes: ECP02994388_RS18975
   MetaNetX MNXR2674

4. 2-dehydro-3-deoxyglucarate aldolase (EC 4.1.2.20)
   2-Hydroxy-3-oxopropanoate + Pyruvate ⇌ 2-Dehydro-3-deoxy-D-glucarate  (cytosol)
   Genes: ECP02994388_RS18975
   MetaNetX MNXR6097

5. glucarate dehydratase, EC 4.2.1.40
   D-glucarate(2-) → 5-Dehydro-4-deoxy-D-glucarate + H2O  (cytosol)
   Genes: ECP02994388_RS16540
   MetaNetX MNXR2675

6. D-glucarate hydro-lyase, EC 4.2.1.40
   D-glucarate(2-) → 2-Dehydro-3-deoxy-D-glucarate + H2O  (cytosol)
   Genes: ECP02994388_RS16540
   MetaNetX MNXR17798

Genes: ECP02994388_RS18975, ECP02994388_RS10880, ECP02994388_RS18985, ECP02994388_RS16540